Urea cycle in Enterococcus faecalis WH571
Subsystem of AGORA2 Enterococcus faecalis WH571, a genome-scale metabolic model of Enterococcus faecalis WH571, version 2.01. It holds 4 reactions and 1 gene.

1. L-Glutamate 5-Semialdehyde Dehydratase (Spontaneous) (G5SADs)
   L-Glutamate 5-semialdehyde → 1-Pyrroline-5-carboxylate + H2O + H+  (cytosol)

2. ornithine carbamoyltransferase (OCBT), EC 2.1.3.3
   Carbamoyl phosphate + Ornithine ⇌ L-citrulline + H+ + phosphate  (cytosol)
   Genes: 1158631.3.156_21.peg

3. Ornithine Decarboxylase (ORNDC), EC 4.1.1.17
   H+ + Ornithine → CO2 + Putrescine  (cytosol)

4. Spermidine Synthase (SPMS), EC 2.5.1.16
   S-Adenosylmethioninamine + Putrescine → 5-Methylthioadenosine + H+ + Spermidine  (cytosol)